AGORA2 Escherichia coli KTE19: Purine synthesis
Organism: Escherichia coli KTE19
13 reactions and 15 genes.

- N6-(1,2-Dicarboxyethyl)-AMP <=> AMP + Fumarate in the cytosol. adenylsuccinate lyase (EC 4.3.2.2), encoded by (WP_000423737.1 or WE5_RS20585) or (WE5_RS20585 or WP_000423737.1). Rhea 16856; KEGG R01083; MetaNetX MNXR95493.
- (S)-2-[5-Amino-1-(5-phospho-D-ribosyl)imidazole-4-carboxamido]succinate <=> 5-Amino-1-(5-Phospho-D-ribosyl)imidazole-4-carboxamide + Fumarate in the cytosol. adenylosuccinate lyase (EC 4.3.2.2), encoded by (WE5_RS20585 or WP_000423737.1) or (WP_000423737.1 or WE5_RS20585). MetaNetX MNXR95494.
- 10-Formyltetrahydrofolate + 5-Amino-1-(5-Phospho-D-ribosyl)imidazole-4-carboxamide <=> 5-Formamido-1-(5-phospho-D-ribosyl)imidazole-4-carboxamide + 5,6,7,8-Tetrahydrofolate in the cytosol. Phosphoribosylaminoimidazolecarboxamide Formyltransferase (EC 2.1.2.3), encoded by 1169338.3.3762_12.peg. Rhea 22195; KEGG R04560; MetaNetX MNXR95639.
- Water + IMP <=> 5-Formamido-1-(5-phospho-D-ribosyl)imidazole-4-carboxamide in the cytosol. IMP Cyclohydrolase (EC 2.1.2.3, 3.5.4.10), encoded by 1169338.3.3762_12.peg. Rhea 18448; KEGG R01127; MetaNetX MNXR100783.
- L-glutamine + Water + 5-Phospho-alpha-D-ribose 1-diphosphate => L-glutamate + Diphosphate + 5-Phospho-beta-D-ribosylamine in the cytosol. Glutamine Phosphoribosyldiphosphate Amidotransferase (EC 2.4.2.14), encoded by 1169338.3.1998.peg. Rhea 14908; KEGG R01072; MetaNetX MNXR100287.
- ATP + Glycine + 5-Phospho-beta-D-ribosylamine => ADP + N1-(5-Phospho-D-ribosyl)glycinamide + proton + hydrogenphosphate in the cytosol. phosphoribosylglycinamide synthetase (EC 6.3.4.13), encoded by 1169338.3.3761.peg. MetaNetX MNXR69784.
- 10-Formyltetrahydrofolate + N1-(5-Phospho-D-ribosyl)glycinamide => N2-Formyl-N1-(5-phospho-D-ribosyl)glycinamide + proton + 5,6,7,8-Tetrahydrofolate in the cytosol. phosphoribosylglycinamide formyltransferase, irreversible (EC 2.1.2.2), encoded by 1169338.3.1482_4.peg or 1169338.3.2152_3.peg. MetaNetX MNXR2551.
- ATP + N2-Formyl-N1-(5-phospho-D-ribosyl)glycinamide + L-glutamine + Water => ADP + 2-(Formamido)-N1-(5-phospho-D-ribosyl)acetamidine + L-glutamate + proton + hydrogenphosphate in the cytosol. Phosphoribosylformylglycinamidine Synthase (EC 6.3.5.3), encoded by 1169338.3.2209_5_6.peg or 1169338.3.2209_5_6.peg. MetaNetX MNXR103165.
- ATP + 2-(Formamido)-N1-(5-phospho-D-ribosyl)acetamidine => ADP + 5-amino-1-(5-phospho-D-ribosyl)imidazole + 2 proton + hydrogenphosphate in the cytosol. phosphoribosylaminoimidazole synthase (EC 6.3.3.1), encoded by 1169338.3.2151_8.peg. MetaNetX MNXR103157.
- 5-amino-1-(5-phospho-D-ribosyl)imidazole + ATP + Bicarbonate => 5-amino-1-(5-phospho-D-ribosyl)imidazole-4-carboxylate + ADP + proton + hydrogenphosphate in the cytosol. Phosphoribosylaminoimidazole carboxylase (EC 4.1.1.21), encoded by 1169338.3.4738_9.peg or 1169338.3.4739_22.peg. MetaNetX MNXR79878.
- 5-amino-1-(5-phospho-D-ribosyl)imidazole-4-carboxylate + L-aspartate + ATP => (S)-2-[5-Amino-1-(5-phospho-D-ribosyl)imidazole-4-carboxamido]succinate + ADP + proton + hydrogenphosphate in the cytosol. phosphoribosylaminoimidazolesuccinocarboxamide synthase (EC 6.3.2.6), encoded by 1169338.3.2139_10.peg. MetaNetX MNXR103158.
- ATP + Formate + N1-(5-Phospho-D-ribosyl)glycinamide => ADP + N2-Formyl-N1-(5-phospho-D-ribosyl)glycinamide + proton + hydrogenphosphate in the cytosol. GAR transformylase-T (EC 2.1.2.-), encoded by WE5_RS16350 or WP_000173463.1. MetaNetX MNXR2552.
- ATP + Inosine => ADP + proton + IMP in the cytosol. Insosine Kinase (EC 2.7.1.73), encoded by WE5_RS00910. Rhea 21143; KEGG R01131; MetaNetX MNXR100845.

Genes: WP_000423737.1, WE5_RS20585, 1169338.3.3762_12.peg, 1169338.3.4738_9.peg, 1169338.3.4739_22.peg, 1169338.3.1482_4.peg, 1169338.3.2152_3.peg, WE5_RS16350, WP_000173463.1, 1169338.3.1998.peg, WE5_RS00910, 1169338.3.3761.peg, 1169338.3.2151_8.peg, 1169338.3.2139_10.peg, 1169338.3.2209_5_6.peg